# Cardiolipin Biosynthesis CL(18:2(9Z,12Z)/20:5(5Z,8Z,11Z,14Z,17Z)/20:2(11Z,14Z)/18:2(9Z,12Z)) (SMP0658462)

Organism: Rattus norvegicus
Category: Metabolite Pathway / Metabolic

## Description
Cardiolipin (CL) is an important component of the inner mitochondrial membrane where it constitutes about 20% of the total lipid composition. It is essential for the optimal function of numerous enzymes that are involved in mitochondrial energy metabolism (Wikipedia). Cardiolipin biosynthesis occurs mainly in the mitochondria, but there also exists an alternative synthesis route for CDP-diacylglycerol that takes place in the endoplasmic reticulum. This second route may supplement this pathway. All membrane-localized enzymes are coloured dark green in the image. First, dihydroxyacetone phosphate (or glycerone phosphate) from glycolysis is used by the cytosolic enzyme glycerol-3-phosphate dehydrogenase [NAD(+)] to synthesize sn-glycerol 3-phosphate. Second, the mitochondrial outer membrane enzyme glycerol-3-phosphate acyltransferase esterifies an acyl-group to the sn-1 position of sn-glycerol 3-phosphate to form 1-acyl-sn-glycerol 3-phosphate (lysophosphatidic acid or LPA). Third, the enzyme 1-acyl-sn-glycerol-3-phosphate acyltransferase converts LPA into phosphatidic acid (PA or 1,2-diacyl-sn-glycerol 3-phosphate) by esterifying an acyl-group to the sn-2 position of the glycerol backbone. PA is then transferred to the inner mitochondrial membrane to continue cardiolipin synthesis. Fourth, magnesium-dependent phosphatidate cytidylyltransferase catalyzes the conversion of PA into CDP-diacylglycerol. Fifth, CDP-diacylglycerol--glycerol-3-phosphate 3-phosphatidyltransferase synthesizes phosphatidylglycerophosphate (PGP). Sixth, phosphatidylglycerophosphatase and protein-tyrosine phosphatase dephosphorylates PGP to form phosphatidylglycerol (PG). Last, cardiolipin synthase catalyzes the synthesis of cardiolipin by transferring a phosphatidyl group from a second CDP-diacylglycerol to PG. It requires a divalent metal cation cofactor.

## References
PMID 15057822, PMID 22673903, PMID 15489334, PMID 15632090